Lysine metabolism in Akkermansia muciniphila
Subsystem of Akkermansia muciniphila ATCC BAA 835 (maitevs/proyecto_redes), a genome-scale metabolic model of Akkermansia muciniphila. It holds 3 reactions and 3 genes.
The model file names no subsystems; reactions are grouped by the subsystem or pathway that their identifiers have in BiGG, VMH, KEGG or MetaCyc, so a group may be only a fragment of its pathway.

- L-2-Amino-6-oxopimelate => H+ + H2O + 2,3,4,5-Tetrahydrodipicolinate in the cytosol. L-2-Amino-6-oxopimelate conversion to 2,3,4,5-Tetrahydrodipicolinate (spontaneous), encoded by 349741.6.1343_12.peg.
- 4-hydroxy-tetrahydrodipicolinate + H+ + NADH <=> H2O + NAD+ + 2,3,4,5-Tetrahydrodipicolinate in the cytosol. 4-hydroxy-tetrahydrodipicolinate reductase, encoded by 349741.6.295.peg.
- L-Aspartate 4-semialdehyde + Pyruvate <=> 4-hydroxy-tetrahydrodipicolinate + H2O + H+ in the cytosol. 4-hydroxy-tetrahydrodipicolinate synthase, encoded by 349741.6.296.peg.

Genes: 349741.6.1343_12.peg, 349741.6.295.peg, 349741.6.296.peg